Transport in Gardnerella vaginalis
Subsystem of 2702.446 (emmamglass/bacterialvaginosis_interactions), a genome-scale metabolic model of Gardnerella vaginalis. It holds 62 reactions.
The model file names no subsystems; reactions are grouped by the subsystem or pathway that their identifiers have in BiGG, VMH, KEGG or MetaCyc, so a group may be only a fragment of its pathway.

reaction | equation | compartment | EC | gene rule | PMID
Tetrathionate Reductase | Tetrathionate [extracellular] + methymenaquinol 7 [extracellular] ⇌ methylmenaquinone 7 [cytosol] + 2 H2S2O3 [cytosol] | several | - | - | -
Trithionate Reductase | Trithionate [extracellular] + Ubiquinol-8 [extracellular] ⇌ Sulfite [cytosol] + H2S2O3 [cytosol] + Ubiquinone-8 [cytosol] | several | - | - | -
sulfate transport exchange via proton symport | Sulfite [extracellular] + H+ [extracellular] ⇌ H+ [cytosol] + Sulfite [cytosol] | several | - | - | -
Fe (III) Reductase (methylmenaquinone 7: 2H per 2 e-) | 2 fe3 [extracellular] + methymenaquinol 7 [extracellular] ⇌ 2 H+ [cytosol] + 2 Fe2+ [cytosol] + methylmenaquinone 7 [cytosol] | several | - | - | -
Co(III) Reductase: S. oneidensis | methymenaquinol 7 [extracellular] + 2 Co3+ [extracellular] ⇌ 2 H+ [cytosol] + 2 Co2+ [cytosol] + methylmenaquinone 7 [cytosol] | several | - | - | -
cobalt (Co+2) transport out via proton antiport (periplasm) | H+ [extracellular] + Co2+ [extracellular] ⇌ H+ [cytosol] + Co2+ [cytosol] | several | - | - | -
Sulfite Reductase (methylmenaquinone) | Sulfite [extracellular] + 3 methymenaquinol 7 [extracellular] ⇌ 3 H2O [cytosol] + H2S [cytosol] + 3 methylmenaquinone 7 [cytosol] | several | - | - | -
Dipeptide transport (ala-his) | L-ala-L-his [extracellular] ⇌ L-ala-L-his [cytosol] | several | - | - | -
manganese transport in via proton symport | Mn2+ [extracellular] + H+ [extracellular] ⇌ Mn2+ [cytosol] + H+ [cytosol] | several | 2.A.55.-.- | - | -
fatty acid peroxisomal transport | tetracosanoate [extracellular] ⇌ tetracosanoate [cytosol] | several | - | - | -
electrogenic potassium:proton antiport | K+ [extracellular] + 2 H+ [extracellular] ⇌ K+ [cytosol] + 2 H+ [cytosol] | several | - | - | -
3Mop Reversible Trasport | 3MOP [extracellular] ⇌ 3MOP [cytosol] | several | - | - | -
5-Methyltetrahydrofolate mitochondrial transport via diffusion | 5-Methyltetrahydrofolate [extracellular] ⇌ 5-Methyltetrahydrofolate [cytosol] | several | - | - | -
Acyl-[acyl-carrier-protein] transporter, mitochondrial | hexadecanoyl-acp [extracellular] ⇌ hexadecanoyl-acp [cytosol] | several | - | - | -
Intracellular_FADH2_transport | FADH2 [extracellular] ⇌ FADH2 [cytosol] | several | - | - | -
Dipeptide transport (ala-leu) | L-ala-L-leu [extracellular] ⇌ L-ala-L-leu [cytosol] | several | - | - | -
LalaDgluMdapDala (pentapeptide) transport via diffusion (extracellular to periplasm) | L-alanine-D-glutamate-meso-2,6-diaminoheptanedioate-D-alanine [extracellular] ⇌ L-alanine-D-glutamate-meso-2,6-diaminoheptanedioate-D-alanine [cytosol] | several | - | - | -
TRANS-RXN0-479.cp | H2O [extracellular] + Selenite [extracellular] + ATP [cytosol] ⇌ ADP [cytosol] + Phosphate [cytosol] + H+ [cytosol] + Selenite [cytosol] | several | - | - | -
Trans-Rxnavi-26524.Ce.Brachyexp.1-Kestotriose_1-Kestotriose | 1F-beta-D-Fructosylsucrose [extracellular] + H+ [extracellular] ⇌ 1F-beta-D-Fructosylsucrose [cytosol] + H+ [cytosol] | several | - | - | -
catechol transport via diffusion (extracellular to periplasm) | Catechol [extracellular] ⇌ Catechol [cytosol] | several | - | - | -
TRANS-RXN0-480.cp | Selenocysteine [extracellular] ⇌ Selenocysteine [cytosol] | several | - | - | -
Trans-Rxnbwi-115630.Cg.Maizeexp.Udp-N-Acetyl-D-Glucosamine_Udp-N-Acetyl-D-Glucosamine | UDP-N-acetylglucosamine [extracellular] ⇌ UDP-N-acetylglucosamine [cytosol] | several | - | - | -
Mitochondrial thiamine pyrophosphate carrier 1 | TPP [extracellular] ⇌ TPP [cytosol] | several | - | - | -
fructoselysine transporter via diffusion (extracellular) | fructoselysine [extracellular] ⇌ fructoselysine [cytosol] | several | - | - | -
Dipeptide transport (met-ala) | L-met-L-ala [extracellular] ⇌ L-met-L-ala [cytosol] | several | - | - | -
calcium (Ca+2) transport via diffusion (extracellular to periplasm) | Ca2+ [extracellular] ⇌ Ca2+ [cytosol] | several | - | - | -
Transport of dethiobiotin, mitochondrial | Dethiobiotin [extracellular] ⇌ Dethiobiotin [cytosol] | several | - | - | -
farnesyl diphosphate transport (mitochondrial) | Farnesyldiphosphate [extracellular] ⇌ Farnesyldiphosphate [cytosol] | several | - | - | -
Trans-Rxnbwi-115525.Ce.Maizeexp.Mg+2_Mg+2 | H+ [extracellular] + Mg [extracellular] ⇌ H+ [cytosol] + Mg [cytosol] | several | - | - | -
dAMP transport via diffusion (extracellular to periplasm) | dAMP [extracellular] ⇌ dAMP [cytosol] | several | - | - | -
Chloride/Proton Antiport | 2 Cl- [extracellular] + H+ [extracellular] ⇌ H+ [cytosol] + 2 Cl- [cytosol] | several | - | - | -
- | Malonyl-CoA [extracellular] ⇌ Malonyl-CoA [cytosol] | several | - | - | -
Acyl-[acyl-carrier-protein] transporter, mitochondrial | Acetyl-ACP [extracellular] ⇌ Acetyl-ACP [cytosol] | several | - | - | -
Trans-Rxnavi-26568.Ce | O2 [extracellular] ⇌ O2 [cytosol] | several | - | - | -
sphinganine 1-phosphate endoplasmic reticular transport | Sphinganine 1-phosphate [extracellular] ⇌ Sphinganine 1-phosphate [cytosol] | several | - | - | -
all-trans-Octaprenyl diphosphate | Farnesylfarnesylgeraniol [extracellular] ⇌ Farnesylfarnesylgeraniol [cytosol] | several | - | - | -
squalene endoplamic reticular transport | Supraene [extracellular] ⇌ Supraene [cytosol] | several | - | - | -
fatty acid peroxisomal transport via ABC system | Tetradecenoyl-CoA [extracellular] + H2O [extracellular] + ATP [cytosol] ⇌ ADP [cytosol] + Phosphate [cytosol] + H+ [cytosol] + Tetradecenoyl-CoA [cytosol] | several | - | - | -
L-Prolinylglycine transport via diffusion (extracellular to periplasm) | L-Prolinylglycine [extracellular] ⇌ L-Prolinylglycine [cytosol] | several | - | - | -
3-methyl-2-oxobutanoate transport, diffusion, mitochondrial | 3-Methyl-2-oxobutanoate [extracellular] ⇌ 3-Methyl-2-oxobutanoate [cytosol] | several | - | - | -
Dicarboxylate/tricarboxylate carrier (oaa:cit) | Oxaloacetate [extracellular] + Citrate [extracellular] ⇌ Oxaloacetate [cytosol] + Citrate [cytosol] | several | - | - | -
Trans-Rxnbwi-115486.Ce.Maizeexp.D-Ala-D-Ala_D-Ala-D-Ala | Ala-Ala [extracellular] ⇌ Ala-Ala [cytosol] | several | - | - | -
Dipeptide transport (ala-gln) | L-ala-L-gln [extracellular] ⇌ L-ala-L-gln [cytosol] | several | - | - | -
L-Isoleucine Transport In Via Sodium Symport | L-Isoleucine [extracellular] + Na+ [extracellular] ⇌ L-Isoleucine [cytosol] + Na+ [cytosol] | several | - | - | -
Cotransport of L-cysteine and H+ | 2 H+ [extracellular] + 2 L-Cysteine [extracellular] ⇌ 2 H+ [cytosol] + 2 L-Cysteine [cytosol] | several | - | - | -
Cotransport of L-alanine and H+ | 2 L-Alanine [extracellular] + 2 H+ [extracellular] ⇌ 2 L-Alanine [cytosol] + 2 H+ [cytosol] | several | - | - | -
Cotransport of L-glycine and H+ | 2 Glycine [extracellular] + 2 H+ [extracellular] ⇌ 2 Glycine [cytosol] + 2 H+ [cytosol] | several | - | - | -
L-lysine transport via diffusion (extracellular to periplasm) | L-Lysine [extracellular] ⇌ L-Lysine [cytosol] | several | - | - | -
- | L-Glutamate [extracellular] + L-Proline [extracellular] ⇌ L-Glutamate [cytosol] + L-Proline [cytosol] | several | - | - | -
aspartate-glutamate peroxisomal shuttle | L-Glutamate [extracellular] + L-Aspartate [extracellular] ⇌ L-Glutamate [cytosol] + L-Aspartate [cytosol] | several | - | - | -
D-Glucose Transport Via Pep:Pyr Pts | D-Glucose [extracellular] + Phosphoenolpyruvate [cytosol] → Pyruvate [cytosol] + D-glucose-6-phosphate [cytosol] | several | - | - | -
Cotransport of L-methionine and H+ | 2 L-Methionine [extracellular] + 2 H+ [extracellular] ⇌ 2 L-Methionine [cytosol] + 2 H+ [cytosol] | several | - | - | -
L-tyrosine transport via diffusion (extracellular to periplasm) | L-Tyrosine [extracellular] ⇌ L-Tyrosine [cytosol] | several | - | - | -
Trans-Rxnbwi-115637.Ce.Maizeexp.Trp_Trp | L-Tryptophan [extracellular] + H+ [extracellular] ⇌ L-Tryptophan [cytosol] + H+ [cytosol] | several | 2.A.3.1.- | - | -
L-asparagine transport via ABC system (periplasm) | H2O [extracellular] + ATP [cytosol] + L-Asparagine [extracellular] → ADP [cytosol] + Phosphate [cytosol] + H+ [cytosol] + L-Asparagine [cytosol] | several | 3.6.3.21 | - | -
Cotransport of L-histidine and H+ | 2 H+ [extracellular] + 2 L-Histidine [extracellular] ⇌ 2 H+ [cytosol] + 2 L-Histidine [cytosol] | several | - | - | -
L-threonine  via sodium symport (periplasm) | L-Threonine [extracellular] + Na+ [extracellular] ⇌ L-Threonine [cytosol] + Na+ [cytosol] | several | - | - | -
sodium independent glutamine/arginine exchange | L-Arginine [extracellular] + L-Glutamine [extracellular] ⇌ L-Arginine [cytosol] + L-Glutamine [cytosol] | several | - | - | -
Cotransport of L-phenylalanine and H+ | 2 L-Phenylalanine [extracellular] + 2 H+ [extracellular] ⇌ 2 L-Phenylalanine [cytosol] + 2 H+ [cytosol] | several | - | - | -
L-Valine Transport In Via Sodium Symport | L-Valine [extracellular] + Na+ [extracellular] ⇌ L-Valine [cytosol] + Na+ [cytosol] | several | - | - | -
Cotransport of L-leucine and H+ | 2 H+ [extracellular] + 2 L-Leucine [extracellular] ⇌ 2 H+ [cytosol] + 2 L-Leucine [cytosol] | several | - | - | -
Cotransport of L-serine and H+ | 2 L-Serine [extracellular] + 2 H+ [extracellular] ⇌ 2 L-Serine [cytosol] + 2 H+ [cytosol] | several | - | - | -